Transport in Saccharomyces cerevisiae S288C (part 5 of 40)
Subsystem of modelSCE_BGL (edkerk/pcSecYeastSpecies), a genome-scale metabolic model of Saccharomyces cerevisiae S288C. It holds 9744 reactions and 290 genes.
The model file names no subsystems; reactions are grouped by the subsystem or pathway that their identifiers have in BiGG, VMH, KEGG or MetaCyc, so a group may be only a fragment of its pathway.

882. sn-glycero-3-phosphocholine transport, ER membrane-cytoplasm
   sn-glycero-3-phosphocholine [endoplasmic reticulum membrane] <-> sn-glycero-3-phosphocholine [cytoplasm]

883. glycero-3-phosphocholine transport
   sn-glycero-3-phosphocholine [cytoplasm] -> sn-glycero-3-phosphocholine [extracellular]
   Genes: GIT1 [YCR098C]

884. glycero-3-phosphocholine transport
   sn-glycero-3-phosphocholine [extracellular] -> sn-glycero-3-phosphocholine [cytoplasm]
   Genes: GIT1 [YCR098C]

885. sn-glycero-3-phosphocholine transport, cell envelope-cytoplasm
   sn-glycero-3-phosphocholine [cytoplasm] -> sn-glycero-3-phosphocholine [cell envelope]
   Genes: GIT1 [YCR098C]

886. sn-glycero-3-phosphocholine transport, cell envelope-cytoplasm
   sn-glycero-3-phosphocholine [cell envelope] -> sn-glycero-3-phosphocholine [cytoplasm]
   Genes: GIT1 [YCR098C]

887. lauroyl-CoA transport, cytoplasm-lipid particle
   lauroyl-CoA [cytoplasm] <-> lauroyl-CoA [lipid particle]

888. myristoyl-CoA transport, cytoplasm-lipid particle
   myristoyl-CoA [cytoplasm] <-> myristoyl-CoA [lipid particle]

889. palmitoyl-CoA transport, cytoplasm-lipid particle
   palmitoyl-CoA [cytoplasm] <-> palmitoyl-CoA [lipid particle]

890. palmitoleoyl-CoA transport, cytoplasm-lipid particle
   palmitoleoyl-CoA(4-) [cytoplasm] <-> palmitoleoyl-CoA(4-) [lipid particle]

891. stearoyl-CoA transport, cytoplasm-lipid particle
   stearoyl-CoA [cytoplasm] <-> stearoyl-CoA [lipid particle]

892. oleoyl-CoA transport, cytoplasm-lipid particle
   oleoyl-CoA [cytoplasm] <-> oleoyl-CoA [lipid particle]

893. glycerol 3-phosphate transport, cytoplasm-lipid particle
   glycerol 3-phosphate [cytoplasm] <-> glycerol 3-phosphate [lipid particle]

894. NADPH transport, cytoplasm-lipid particle
   NADPH [cytoplasm] <-> NADPH [lipid particle]

895. ATP transport, cytoplasm-lipid particle
   ATP [cytoplasm] <-> ATP [lipid particle]

896. AMP transport, cytoplasm-lipid particle
   AMP [cytoplasm] <-> AMP [lipid particle]

897. diphosphate transport, cytoplasm-lipid particle
   diphosphate [cytoplasm] <-> diphosphate [lipid particle]

898. H2O transport, cytoplasm-lipid particle
   H2O [cytoplasm] <-> H2O [lipid particle]

899. glycerol transport, lipid particle-cytoplasm
   glycerol [lipid particle] <-> glycerol [cytoplasm]

900. glycerol transport via channel
   glycerol [cytoplasm] -> glycerol [extracellular]
   Genes: AQY3 [YFL054C]

901. glycerol transport
   H+ [extracellular] + glycerol [extracellular] -> H+ [cytoplasm] + glycerol [cytoplasm]
   Genes: STL1 [YDR536W]

902. glycerol transport via channel
   glycerol [cytoplasm] -> glycerol [extracellular]
   Genes: FPS1 [YLL043W]

903. glycerol transport
   H+ [extracellular] + glycerol [extracellular] -> H+ [cytoplasm] + glycerol [cytoplasm]
   Genes: GUP1 [YGL084C]

904. glycerol transport
   H+ [extracellular] + glycerol [extracellular] -> H+ [cytoplasm] + glycerol [cytoplasm]
   Genes: GUP2 [YPL189W]

905. docosanoyl-CoA transport, lipid particle-cytoplasm
   docosanoyl-CoA [lipid particle] <-> docosanoyl-CoA [cytoplasm]

906. fatty acyl-CoA transport via ABC system (C22:0)
   H2O [cytoplasm] + ATP [cytoplasm] + docosanoyl-CoA [cytoplasm] -> H+ [cytoplasm] + phosphate [cytoplasm] + ADP [cytoplasm] + docosanoyl-CoA [peroxisome]
   Genes: PXA2 [YKL188C] and PXA1 [YPL147W]

907. docosanoyl-CoA transport, cytoplasm-ER membrane
   docosanoyl-CoA [cytoplasm] <-> docosanoyl-CoA [endoplasmic reticulum membrane]

908. docosanoyl-CoA transport, cell envelope-cytoplasm
   docosanoyl-CoA [cell envelope] <-> docosanoyl-CoA [cytoplasm]

909. tetracosanoyl-CoA transport, lipid particle-cytoplasm
   tetracosanoyl-CoA [lipid particle] <-> tetracosanoyl-CoA [cytoplasm]

910. tetracosanoyl-CoA transport
   tetracosanoyl-CoA [cytoplasm] <-> tetracosanoyl-CoA [endoplasmic reticulum]

911. fatty acyl-CoA transport via ABC system (C24:0)
   H2O [cytoplasm] + ATP [cytoplasm] + tetracosanoyl-CoA [cytoplasm] -> H+ [cytoplasm] + phosphate [cytoplasm] + ADP [cytoplasm] + tetracosanoyl-CoA [peroxisome]
   Genes: PXA2 [YKL188C] and PXA1 [YPL147W]

912. tetracosanoyl-CoA transport, cytoplasm-ER membrane
   tetracosanoyl-CoA [cytoplasm] <-> tetracosanoyl-CoA [endoplasmic reticulum membrane]

913. tetracosanoyl-CoA transport, cell envelope-cytoplasm
   tetracosanoyl-CoA [cell envelope] <-> tetracosanoyl-CoA [cytoplasm]

914. hexacosanoyl-CoA transport, lipid particle-cytoplasm
   hexacosanoyl-CoA [lipid particle] <-> hexacosanoyl-CoA [cytoplasm]

915. hexacosanoyl-CoA transport
   hexacosanoyl-CoA [cytoplasm] <-> hexacosanoyl-CoA [endoplasmic reticulum]

916. fatty acyl-CoA transport via ABC system (C26:0)
   H2O [cytoplasm] + ATP [cytoplasm] + hexacosanoyl-CoA [cytoplasm] -> H+ [cytoplasm] + phosphate [cytoplasm] + ADP [cytoplasm] + hexacosanoyl-CoA [peroxisome]
   Genes: PXA2 [YKL188C] and PXA1 [YPL147W]

917. hexacosanoyl-CoA transport, cytoplasm-ER membrane
   hexacosanoyl-CoA [cytoplasm] <-> hexacosanoyl-CoA [endoplasmic reticulum membrane]

918. hexacosanoyl-CoA transport, cell envelope-cytoplasm
   hexacosanoyl-CoA [cell envelope] <-> hexacosanoyl-CoA [cytoplasm]

919. ATP transport, cytoplasm-cell envelope
   ATP [cytoplasm] <-> ATP [cell envelope]

920. ADP transport, cytoplasm-cell envelope
   ADP [cytoplasm] <-> ADP [cell envelope]

921. H+ transport, cytoplasm-cell envelope
   H+ [cytoplasm] <-> H+ [cell envelope]

922. H2O transport, cytoplasm-cell envelope
   H2O [cytoplasm] -> H2O [cell envelope]
   Genes: AQY2 [YLL052C]

923. H2O transport, cytoplasm-cell envelope
   H2O [cell envelope] -> H2O [cytoplasm]
   Genes: AQY2 [YLL052C]

924. H2O transport, cytoplasm-cell envelope
   H2O [cytoplasm] -> H2O [cell envelope]
   Genes: YLL053C

925. H2O transport, cytoplasm-cell envelope
   H2O [cell envelope] -> H2O [cytoplasm]
   Genes: YLL053C

926. H2O transport, cytoplasm-cell envelope
   H2O [cytoplasm] -> H2O [cell envelope]
   Genes: AQY1 [YPR192W]

927. H2O transport, cytoplasm-cell envelope
   H2O [cell envelope] -> H2O [cytoplasm]
   Genes: AQY1 [YPR192W]

928. phosphate transport, cytoplasm-cell envelope
   phosphate [cytoplasm] -> phosphate [cell envelope]
   Genes: PHO87 [YCR037C]

929. phosphate transport, cytoplasm-cell envelope
   phosphate [cell envelope] -> phosphate [cytoplasm]
   Genes: PHO87 [YCR037C]

930. phosphate transport, cytoplasm-cell envelope
   phosphate [cytoplasm] -> phosphate [cell envelope]
   Genes: PHO90 [YJL198W]

931. phosphate transport, cytoplasm-cell envelope
   phosphate [cell envelope] -> phosphate [cytoplasm]
   Genes: PHO90 [YJL198W]

932. phosphate transport, cytoplasm-cell envelope
   phosphate [cytoplasm] -> phosphate [cell envelope]
   Genes: PHO84 [YML123C]

933. phosphate transport, cytoplasm-cell envelope
   phosphate [cell envelope] -> phosphate [cytoplasm]
   Genes: PHO84 [YML123C]

934. icosanoyl-CoA transport, cell envelope-cytoplasm
   icosanoyl-CoA [cell envelope] <-> icosanoyl-CoA [cytoplasm]

935. fatty acyl-CoA transport via ABC system (C20:0)
   H2O [cytoplasm] + ATP [cytoplasm] + icosanoyl-CoA [cytoplasm] -> H+ [cytoplasm] + phosphate [cytoplasm] + ADP [cytoplasm] + icosanoyl-CoA [peroxisome]
   Genes: PXA2 [YKL188C] and PXA1 [YPL147W]

936. icosanoyl-CoA transport, cytoplasm-ER membrane
   icosanoyl-CoA [cytoplasm] <-> icosanoyl-CoA [endoplasmic reticulum membrane]

937. 1-phosphatidyl-1D-myo-inositol 4,5-bisphosphate (1-16:0, 2-16:1) transport, cell envelope-cytoplasm
   1-phosphatidyl-1D-myo-inositol 4,5-bisphosphate (1-16:0, 2-16:1) [cell envelope] <-> 1-phosphatidyl-1D-myo-inositol 4,5-bisphosphate (1-16:0, 2-16:1) [cytoplasm]

938. 1-phosphatidyl-1D-myo-inositol 4,5-bisphosphate (1-16:0, 2-16:1) transport, nucleus-cytoplasm
   1-phosphatidyl-1D-myo-inositol 4,5-bisphosphate (1-16:0, 2-16:1) [nucleus] <-> 1-phosphatidyl-1D-myo-inositol 4,5-bisphosphate (1-16:0, 2-16:1) [cytoplasm]

939. 1-phosphatidyl-1D-myo-inositol 4,5-bisphosphate (1-16:1, 2-16:1) transport, cell envelope-cytoplasm
   1-phosphatidyl-1D-myo-inositol 4,5-bisphosphate (1-16:1, 2-16:1) [cell envelope] <-> 1-phosphatidyl-1D-myo-inositol 4,5-bisphosphate (1-16:1, 2-16:1) [cytoplasm]

940. 1-phosphatidyl-1D-myo-inositol 4,5-bisphosphate (1-16:1, 2-16:1) transport, nucleus-cytoplasm
   1-phosphatidyl-1D-myo-inositol 4,5-bisphosphate (1-16:1, 2-16:1) [nucleus] <-> 1-phosphatidyl-1D-myo-inositol 4,5-bisphosphate (1-16:1, 2-16:1) [cytoplasm]

941. 1-phosphatidyl-1D-myo-inositol 4,5-bisphosphate (1-18:0, 2-16:1) transport, cell envelope-cytoplasm
   1-phosphatidyl-1D-myo-inositol 4,5-bisphosphate (1-18:0, 2-16:1) [cell envelope] <-> 1-phosphatidyl-1D-myo-inositol 4,5-bisphosphate (1-18:0, 2-16:1) [cytoplasm]

942. 1-phosphatidyl-1D-myo-inositol 4,5-bisphosphate (1-18:0, 2-16:1) transport, nucleus-cytoplasm
   1-phosphatidyl-1D-myo-inositol 4,5-bisphosphate (1-18:0, 2-16:1) [nucleus] <-> 1-phosphatidyl-1D-myo-inositol 4,5-bisphosphate (1-18:0, 2-16:1) [cytoplasm]

943. 1-phosphatidyl-1D-myo-inositol 4,5-bisphosphate (1-18:1, 2-16:1) transport, cell envelope-cytoplasm
   1-phosphatidyl-1D-myo-inositol 4,5-bisphosphate (1-18:1, 2-16:1) [cell envelope] <-> 1-phosphatidyl-1D-myo-inositol 4,5-bisphosphate (1-18:1, 2-16:1) [cytoplasm]

944. 1-phosphatidyl-1D-myo-inositol 4,5-bisphosphate (1-18:1, 2-16:1) transport, nucleus-cytoplasm
   1-phosphatidyl-1D-myo-inositol 4,5-bisphosphate (1-18:1, 2-16:1) [nucleus] <-> 1-phosphatidyl-1D-myo-inositol 4,5-bisphosphate (1-18:1, 2-16:1) [cytoplasm]

945. 1-phosphatidyl-1D-myo-inositol 4,5-bisphosphate (1-16:0, 2-18:1) transport, cell envelope-cytoplasm
   1-phosphatidyl-1D-myo-inositol 4,5-bisphosphate (1-16:0, 2-18:1) [cell envelope] <-> 1-phosphatidyl-1D-myo-inositol 4,5-bisphosphate (1-16:0, 2-18:1) [cytoplasm]

946. 1-phosphatidyl-1D-myo-inositol 4,5-bisphosphate (1-16:0, 2-18:1) transport, nucleus-cytoplasm
   1-phosphatidyl-1D-myo-inositol 4,5-bisphosphate (1-16:0, 2-18:1) [nucleus] <-> 1-phosphatidyl-1D-myo-inositol 4,5-bisphosphate (1-16:0, 2-18:1) [cytoplasm]

947. 1-phosphatidyl-1D-myo-inositol 4,5-bisphosphate (1-16:1, 2-18:1) transport, cell envelope-cytoplasm
   1-phosphatidyl-1D-myo-inositol 4,5-bisphosphate (1-16:1, 2-18:1) [cell envelope] <-> 1-phosphatidyl-1D-myo-inositol 4,5-bisphosphate (1-16:1, 2-18:1) [cytoplasm]

948. 1-phosphatidyl-1D-myo-inositol 4,5-bisphosphate (1-16:1, 2-18:1) transport, nucleus-cytoplasm
   1-phosphatidyl-1D-myo-inositol 4,5-bisphosphate (1-16:1, 2-18:1) [nucleus] <-> 1-phosphatidyl-1D-myo-inositol 4,5-bisphosphate (1-16:1, 2-18:1) [cytoplasm]

949. 1-phosphatidyl-1D-myo-inositol 4,5-bisphosphate (1-18:0, 2-18:1) transport, cell envelope-cytoplasm
   1-phosphatidyl-1D-myo-inositol 4,5-bisphosphate (1-18:0, 2-18:1) [cell envelope] <-> 1-phosphatidyl-1D-myo-inositol 4,5-bisphosphate (1-18:0, 2-18:1) [cytoplasm]

950. 1-phosphatidyl-1D-myo-inositol 4,5-bisphosphate (1-18:0, 2-18:1) transport, nucleus-cytoplasm
   1-phosphatidyl-1D-myo-inositol 4,5-bisphosphate (1-18:0, 2-18:1) [nucleus] <-> 1-phosphatidyl-1D-myo-inositol 4,5-bisphosphate (1-18:0, 2-18:1) [cytoplasm]

951. 1-phosphatidyl-1D-myo-inositol 4,5-bisphosphate (1-18:1, 2-18:1) transport, cell envelope-cytoplasm
   1-phosphatidyl-1D-myo-inositol 4,5-bisphosphate (1-18:1, 2-18:1) [cell envelope] <-> 1-phosphatidyl-1D-myo-inositol 4,5-bisphosphate (1-18:1, 2-18:1) [cytoplasm]

952. 1-phosphatidyl-1D-myo-inositol 4,5-bisphosphate (1-18:1, 2-18:1) transport, nucleus-cytoplasm
   1-phosphatidyl-1D-myo-inositol 4,5-bisphosphate (1-18:1, 2-18:1) [nucleus] <-> 1-phosphatidyl-1D-myo-inositol 4,5-bisphosphate (1-18:1, 2-18:1) [cytoplasm]

953. 1-phosphatidyl-1D-myo-inositol 4-phosphate (1-16:0, 2-16:1) transport, cell envelope-cytoplasm
   1-phosphatidyl-1D-myo-inositol 4-phosphate (1-16:0, 2-16:1) [cell envelope] <-> 1-phosphatidyl-1D-myo-inositol 4-phosphate (1-16:0, 2-16:1) [cytoplasm]

954. 1-phosphatidyl-1D-myo-inositol 4-phosphate (1-16:1, 2-16:1) transport, cell envelope-cytoplasm
   1-phosphatidyl-1D-myo-inositol 4-phosphate (1-16:1, 2-16:1) [cell envelope] <-> 1-phosphatidyl-1D-myo-inositol 4-phosphate (1-16:1, 2-16:1) [cytoplasm]

955. 1-phosphatidyl-1D-myo-inositol 4-phosphate (1-18:0, 2-16:1) transport, cell envelope-cytoplasm
   1-phosphatidyl-1D-myo-inositol 4-phosphate (1-18:0, 2-16:1) [cell envelope] <-> 1-phosphatidyl-1D-myo-inositol 4-phosphate (1-18:0, 2-16:1) [cytoplasm]

956. 1-phosphatidyl-1D-myo-inositol 4-phosphate (1-18:1, 2-16:1) transport, cell envelope-cytoplasm
   1-phosphatidyl-1D-myo-inositol 4-phosphate (1-18:1, 2-16:1) [cell envelope] <-> 1-phosphatidyl-1D-myo-inositol 4-phosphate (1-18:1, 2-16:1) [cytoplasm]

957. 1-phosphatidyl-1D-myo-inositol 4-phosphate (1-16:0, 2-18:1) transport, cell envelope-cytoplasm
   1-phosphatidyl-1D-myo-inositol 4-phosphate (1-16:0, 2-18:1) [cell envelope] <-> 1-phosphatidyl-1D-myo-inositol 4-phosphate (1-16:0, 2-18:1) [cytoplasm]

958. 1-phosphatidyl-1D-myo-inositol 4-phosphate (1-16:1, 2-18:1) transport, cell envelope-cytoplasm
   1-phosphatidyl-1D-myo-inositol 4-phosphate (1-16:1, 2-18:1) [cell envelope] <-> 1-phosphatidyl-1D-myo-inositol 4-phosphate (1-16:1, 2-18:1) [cytoplasm]

959. 1-phosphatidyl-1D-myo-inositol 4-phosphate (1-18:0, 2-18:1) transport, cell envelope-cytoplasm
   1-phosphatidyl-1D-myo-inositol 4-phosphate (1-18:0, 2-18:1) [cell envelope] <-> 1-phosphatidyl-1D-myo-inositol 4-phosphate (1-18:0, 2-18:1) [cytoplasm]

960. 1-phosphatidyl-1D-myo-inositol 4-phosphate (1-18:1, 2-18:1) transport, cell envelope-cytoplasm
   1-phosphatidyl-1D-myo-inositol 4-phosphate (1-18:1, 2-18:1) [cell envelope] <-> 1-phosphatidyl-1D-myo-inositol 4-phosphate (1-18:1, 2-18:1) [cytoplasm]

961. diglyceride (1-16:0, 2-16:1) transport, nucleus-cytoplasm
   diglyceride (1-16:0, 2-16:1) [nucleus] <-> diglyceride (1-16:0, 2-16:1) [cytoplasm]

962. diglyceride (1-16:0, 2-16:1) transport, cytoplasm-ER membrane
   diglyceride (1-16:0, 2-16:1) [cytoplasm] <-> diglyceride (1-16:0, 2-16:1) [endoplasmic reticulum membrane]

963. diglyceride (1-16:0, 2-16:1) [endoplasmic reticulum membrane] SLIME rxn
   diglyceride (1-16:0, 2-16:1) [endoplasmic reticulum membrane] -> 0.256429 C16:0 chain [cytoplasm] + 0.254413 C16:1 chain [cytoplasm] + 0.568922 diglyceride backbone [endoplasmic reticulum membrane]

964. diglyceride transport
   diglyceride backbone [endoplasmic reticulum membrane] -> diglyceride backbone [cytoplasm]

965. diglyceride (1-16:0, 2-16:1) transport, cytoplasm-lipid particle
   diglyceride (1-16:0, 2-16:1) [cytoplasm] <-> diglyceride (1-16:0, 2-16:1) [lipid particle]

966. diglyceride (1-16:0, 2-16:1) transport, mitochondrial membrane-cytoplasm
   diglyceride (1-16:0, 2-16:1) [mitochondrial membrane] <-> diglyceride (1-16:0, 2-16:1) [cytoplasm]

967. diglyceride (1-16:1, 2-16:1) transport, nucleus-cytoplasm
   diglyceride (1-16:1, 2-16:1) [nucleus] <-> diglyceride (1-16:1, 2-16:1) [cytoplasm]

968. diglyceride (1-16:1, 2-16:1) transport, cytoplasm-ER membrane
   diglyceride (1-16:1, 2-16:1) [cytoplasm] <-> diglyceride (1-16:1, 2-16:1) [endoplasmic reticulum membrane]

969. diglyceride (1-16:1, 2-16:1) [endoplasmic reticulum membrane] SLIME rxn
   diglyceride (1-16:1, 2-16:1) [endoplasmic reticulum membrane] -> 0.508826 C16:1 chain [cytoplasm] + 0.56489 diglyceride backbone [endoplasmic reticulum membrane]

970. diglyceride (1-16:1, 2-16:1) transport, cytoplasm-lipid particle
   diglyceride (1-16:1, 2-16:1) [cytoplasm] <-> diglyceride (1-16:1, 2-16:1) [lipid particle]

971. diglyceride (1-16:1, 2-16:1) transport, mitochondrial membrane-cytoplasm
   diglyceride (1-16:1, 2-16:1) [mitochondrial membrane] <-> diglyceride (1-16:1, 2-16:1) [cytoplasm]

972. diglyceride (1-18:0, 2-16:1) transport, nucleus-cytoplasm
   diglyceride (1-18:0, 2-16:1) [nucleus] <-> diglyceride (1-18:0, 2-16:1) [cytoplasm]

973. diglyceride (1-18:0, 2-16:1) transport, cytoplasm-ER membrane
   diglyceride (1-18:0, 2-16:1) [cytoplasm] <-> diglyceride (1-18:0, 2-16:1) [endoplasmic reticulum membrane]

974. diglyceride (1-18:0, 2-16:1) [endoplasmic reticulum membrane] SLIME rxn
   diglyceride (1-18:0, 2-16:1) [endoplasmic reticulum membrane] -> 0.284483 C18:0 chain [cytoplasm] + 0.254413 C16:1 chain [cytoplasm] + 0.59496 diglyceride backbone [endoplasmic reticulum membrane]

975. diglyceride (1-18:0, 2-16:1) transport, cytoplasm-lipid particle
   diglyceride (1-18:0, 2-16:1) [cytoplasm] <-> diglyceride (1-18:0, 2-16:1) [lipid particle]

976. diglyceride (1-18:0, 2-16:1) transport, mitochondrial membrane-cytoplasm
   diglyceride (1-18:0, 2-16:1) [mitochondrial membrane] <-> diglyceride (1-18:0, 2-16:1) [cytoplasm]

977. diglyceride (1-18:1, 2-16:1) transport, nucleus-cytoplasm
   diglyceride (1-18:1, 2-16:1) [nucleus] <-> diglyceride (1-18:1, 2-16:1) [cytoplasm]

978. diglyceride (1-18:1, 2-16:1) transport, cytoplasm-ER membrane
   diglyceride (1-18:1, 2-16:1) [cytoplasm] <-> diglyceride (1-18:1, 2-16:1) [endoplasmic reticulum membrane]

979. diglyceride (1-18:1, 2-16:1) [endoplasmic reticulum membrane] SLIME rxn
   diglyceride (1-18:1, 2-16:1) [endoplasmic reticulum membrane] -> 0.254413 C16:1 chain [cytoplasm] + 0.282467 C18:1 chain [cytoplasm] + 0.592944 diglyceride backbone [endoplasmic reticulum membrane]

980. diglyceride (1-18:1, 2-16:1) transport, cytoplasm-lipid particle
   diglyceride (1-18:1, 2-16:1) [cytoplasm] <-> diglyceride (1-18:1, 2-16:1) [lipid particle]

981. diglyceride (1-18:1, 2-16:1) transport, mitochondrial membrane-cytoplasm
   diglyceride (1-18:1, 2-16:1) [mitochondrial membrane] <-> diglyceride (1-18:1, 2-16:1) [cytoplasm]

982. diglyceride (1-16:0, 2-18:1) transport, nucleus-cytoplasm
   diglyceride (1-16:0, 2-18:1) [nucleus] <-> diglyceride (1-16:0, 2-18:1) [cytoplasm]

983. diglyceride (1-16:0, 2-18:1) transport, cytoplasm-ER membrane
   diglyceride (1-16:0, 2-18:1) [cytoplasm] <-> diglyceride (1-16:0, 2-18:1) [endoplasmic reticulum membrane]

984. diglyceride (1-16:0, 2-18:1) [endoplasmic reticulum membrane] SLIME rxn
   diglyceride (1-16:0, 2-18:1) [endoplasmic reticulum membrane] -> 0.256429 C16:0 chain [cytoplasm] + 0.282467 C18:1 chain [cytoplasm] + 0.59496 diglyceride backbone [endoplasmic reticulum membrane]

985. diglyceride (1-16:0, 2-18:1) transport, cytoplasm-lipid particle
   diglyceride (1-16:0, 2-18:1) [cytoplasm] <-> diglyceride (1-16:0, 2-18:1) [lipid particle]

986. diglyceride (1-16:0, 2-18:1) transport, mitochondrial membrane-cytoplasm
   diglyceride (1-16:0, 2-18:1) [mitochondrial membrane] <-> diglyceride (1-16:0, 2-18:1) [cytoplasm]

987. diglyceride (1-16:1, 2-18:1) transport, nucleus-cytoplasm
   diglyceride (1-16:1, 2-18:1) [nucleus] <-> diglyceride (1-16:1, 2-18:1) [cytoplasm]

988. diglyceride (1-16:1, 2-18:1) transport, cytoplasm-ER membrane
   diglyceride (1-16:1, 2-18:1) [cytoplasm] <-> diglyceride (1-16:1, 2-18:1) [endoplasmic reticulum membrane]

989. diglyceride (1-16:1, 2-18:1) [endoplasmic reticulum membrane] SLIME rxn
   diglyceride (1-16:1, 2-18:1) [endoplasmic reticulum membrane] -> 0.254413 C16:1 chain [cytoplasm] + 0.282467 C18:1 chain [cytoplasm] + 0.592944 diglyceride backbone [endoplasmic reticulum membrane]

990. diglyceride (1-16:1, 2-18:1) transport, cytoplasm-lipid particle
   diglyceride (1-16:1, 2-18:1) [cytoplasm] <-> diglyceride (1-16:1, 2-18:1) [lipid particle]

991. diglyceride (1-16:1, 2-18:1) transport, mitochondrial membrane-cytoplasm
   diglyceride (1-16:1, 2-18:1) [mitochondrial membrane] <-> diglyceride (1-16:1, 2-18:1) [cytoplasm]

992. diglyceride (1-18:0, 2-18:1) transport, nucleus-cytoplasm
   diglyceride (1-18:0, 2-18:1) [nucleus] <-> diglyceride (1-18:0, 2-18:1) [cytoplasm]

993. diglyceride (1-18:0, 2-18:1) transport, cytoplasm-ER membrane
   diglyceride (1-18:0, 2-18:1) [cytoplasm] <-> diglyceride (1-18:0, 2-18:1) [endoplasmic reticulum membrane]

994. diglyceride (1-18:0, 2-18:1) [endoplasmic reticulum membrane] SLIME rxn
   diglyceride (1-18:0, 2-18:1) [endoplasmic reticulum membrane] -> 0.284483 C18:0 chain [cytoplasm] + 0.282467 C18:1 chain [cytoplasm] + 0.623014 diglyceride backbone [endoplasmic reticulum membrane]

995. diglyceride (1-18:0, 2-18:1) transport, cytoplasm-lipid particle
   diglyceride (1-18:0, 2-18:1) [cytoplasm] <-> diglyceride (1-18:0, 2-18:1) [lipid particle]

996. diglyceride (1-18:1, 2-18:1) transport, nucleus-cytoplasm
   diglyceride (1-18:1, 2-18:1) [nucleus] <-> diglyceride (1-18:1, 2-18:1) [cytoplasm]

997. diglyceride (1-18:1, 2-18:1) transport, cytoplasm-ER membrane
   diglyceride (1-18:1, 2-18:1) [cytoplasm] <-> diglyceride (1-18:1, 2-18:1) [endoplasmic reticulum membrane]

998. diglyceride (1-18:1, 2-18:1) [endoplasmic reticulum membrane] SLIME rxn
   diglyceride (1-18:1, 2-18:1) [endoplasmic reticulum membrane] -> 0.564934 C18:1 chain [cytoplasm] + 0.620998 diglyceride backbone [endoplasmic reticulum membrane]

999. diglyceride (1-18:1, 2-18:1) transport, cytoplasm-lipid particle
   diglyceride (1-18:1, 2-18:1) [cytoplasm] <-> diglyceride (1-18:1, 2-18:1) [lipid particle]

1000. H2O transport, cytoplasm-vacuolar membrane
   H2O [cytoplasm] <-> H2O [vacuolar membrane]

1001. phosphate transport, cytoplasm-vacuolar membrane
   phosphate [cytoplasm] -> phosphate [vacuolar membrane]
   Genes: PHO91 [YNR013C]

1002. phosphate transport, cytoplasm-vacuolar membrane
   phosphate [vacuolar membrane] -> phosphate [cytoplasm]
   Genes: PHO91 [YNR013C]

1003. H+ transport, cytoplasm-vacuolar membrane
   H+ [cytoplasm] <-> H+ [vacuolar membrane]

1004. ATP transport, cytoplasm-vacuolar membrane
   ATP [cytoplasm] <-> ATP [vacuolar membrane]

1005. ADP transport, cytoplasm-vacuolar membrane
   ADP [cytoplasm] <-> ADP [vacuolar membrane]

1006. carbon dioxide transport, cytoplasm-vacuolar membrane
   carbon dioxide [cytoplasm] <-> carbon dioxide [vacuolar membrane]

1007. 1-phosphatidyl-1D-myo-inositol 3,5-bisphosphate (1-16:0, 2-16:1) transport, vacuolar membrane-cytoplasm
   1-phosphatidyl-1D-myo-inositol 3,5-bisphosphate (1-16:0, 2-16:1) [vacuolar membrane] <-> 1-phosphatidyl-1D-myo-inositol 3,5-bisphosphate (1-16:0, 2-16:1) [cytoplasm]

1008. 1-phosphatidyl-1D-myo-inositol 3,5-bisphosphate (1-16:1, 2-16:1) transport, vacuolar membrane-cytoplasm
   1-phosphatidyl-1D-myo-inositol 3,5-bisphosphate (1-16:1, 2-16:1) [vacuolar membrane] <-> 1-phosphatidyl-1D-myo-inositol 3,5-bisphosphate (1-16:1, 2-16:1) [cytoplasm]

1009. 1-phosphatidyl-1D-myo-inositol 3,5-bisphosphate (1-18:0, 2-16:1) transport, vacuolar membrane-cytoplasm
   1-phosphatidyl-1D-myo-inositol 3,5-bisphosphate (1-18:0, 2-16:1) [vacuolar membrane] <-> 1-phosphatidyl-1D-myo-inositol 3,5-bisphosphate (1-18:0, 2-16:1) [cytoplasm]

1010. 1-phosphatidyl-1D-myo-inositol 3,5-bisphosphate (1-18:1, 2-16:1) transport, vacuolar membrane-cytoplasm
   1-phosphatidyl-1D-myo-inositol 3,5-bisphosphate (1-18:1, 2-16:1) [vacuolar membrane] <-> 1-phosphatidyl-1D-myo-inositol 3,5-bisphosphate (1-18:1, 2-16:1) [cytoplasm]

1011. 1-phosphatidyl-1D-myo-inositol 3,5-bisphosphate (1-16:0, 2-18:1) transport, vacuolar membrane-cytoplasm
   1-phosphatidyl-1D-myo-inositol 3,5-bisphosphate (1-16:0, 2-18:1) [vacuolar membrane] <-> 1-phosphatidyl-1D-myo-inositol 3,5-bisphosphate (1-16:0, 2-18:1) [cytoplasm]

1012. 1-phosphatidyl-1D-myo-inositol 3,5-bisphosphate (1-16:1, 2-18:1) transport, vacuolar membrane-cytoplasm
   1-phosphatidyl-1D-myo-inositol 3,5-bisphosphate (1-16:1, 2-18:1) [vacuolar membrane] <-> 1-phosphatidyl-1D-myo-inositol 3,5-bisphosphate (1-16:1, 2-18:1) [cytoplasm]

1013. 1-phosphatidyl-1D-myo-inositol 3,5-bisphosphate (1-18:0, 2-18:1) transport, vacuolar membrane-cytoplasm
   1-phosphatidyl-1D-myo-inositol 3,5-bisphosphate (1-18:0, 2-18:1) [vacuolar membrane] <-> 1-phosphatidyl-1D-myo-inositol 3,5-bisphosphate (1-18:0, 2-18:1) [cytoplasm]

1014. 1-phosphatidyl-1D-myo-inositol 3,5-bisphosphate (1-18:1, 2-18:1) transport, vacuolar membrane-cytoplasm
   1-phosphatidyl-1D-myo-inositol 3,5-bisphosphate (1-18:1, 2-18:1) [vacuolar membrane] <-> 1-phosphatidyl-1D-myo-inositol 3,5-bisphosphate (1-18:1, 2-18:1) [cytoplasm]

1015. H2O transport, cytoplasm-Golgi membrane
   H2O [cytoplasm] <-> H2O [Golgi membrane]

1016. phosphate transport, cytoplasm-Golgi membrane
   phosphate [cytoplasm] <-> phosphate [Golgi membrane]

1017. H+ transport, cytoplasm-Golgi membrane
   H+ [cytoplasm] <-> H+ [Golgi membrane]

1018. carbon dioxide transport, cytoplasm-Golgi membrane
   carbon dioxide [cytoplasm] <-> carbon dioxide [Golgi membrane]

1019. ATP transport, cytoplasm-Golgi membrane
   ATP [cytoplasm] <-> ATP [Golgi membrane]

1020. ADP transport, cytoplasm-Golgi membrane
   ADP [cytoplasm] <-> ADP [Golgi membrane]

1021. H2O transport, cytoplasm-mitochondrial membrane
   H2O [cytoplasm] <-> H2O [mitochondrial membrane]

1022. carbon dioxide transport, cytoplasm-mitochondrial membrane
   carbon dioxide [cytoplasm] <-> carbon dioxide [mitochondrial membrane]

1023. palmitoleoyl-CoA transport, cytoplasm-mitochondrial membrane
   palmitoleoyl-CoA(4-) [cytoplasm] <-> palmitoleoyl-CoA(4-) [mitochondrial membrane]

1024. oleoyl-CoA transport, cytoplasm-mitochondrial membrane
   oleoyl-CoA [cytoplasm] <-> oleoyl-CoA [mitochondrial membrane]

1025. coenzyme A transport, mitochondrial membrane-cytoplasm
   coenzyme A [mitochondrial membrane] -> coenzyme A [cytoplasm]
   Genes: LEU5 [YHR002W]

1026. coenzyme A transport, mitochondrial membrane-cytoplasm
   coenzyme A [cytoplasm] -> coenzyme A [mitochondrial membrane]
   Genes: LEU5 [YHR002W]

1027. TAG (1-16:0, 2-16:1, 3-16:0) transport, ER membrane-lipid particle
   triglyceride (1-16:0, 2-16:1, 3-16:0) [endoplasmic reticulum membrane] <-> triglyceride (1-16:0, 2-16:1, 3-16:0) [lipid particle]

1028. TAG (1-16:0, 2-16:1, 3-16:1) transport, ER membrane-lipid particle
   triglyceride (1-16:0, 2-16:1, 3-16:1) [endoplasmic reticulum membrane] <-> triglyceride (1-16:0, 2-16:1, 3-16:1) [lipid particle]

1029. TAG (1-16:0, 2-16:1, 3-18:0) transport, ER membrane-lipid particle
   triglyceride (1-16:0, 2-16:1, 3-18:0) [endoplasmic reticulum membrane] <-> triglyceride (1-16:0, 2-16:1, 3-18:0) [lipid particle]

1030. TAG (1-16:0, 2-16:1, 3-18:1) transport, ER membrane-lipid particle
   triglyceride (1-16:0, 2-16:1, 3-18:1) [endoplasmic reticulum membrane] <-> triglyceride (1-16:0, 2-16:1, 3-18:1) [lipid particle]

1031. TAG (1-16:1, 2-16:1, 3-16:0) transport, ER membrane-lipid particle
   triglyceride (1-16:1, 2-16:1, 3-16:0) [endoplasmic reticulum membrane] <-> triglyceride (1-16:1, 2-16:1, 3-16:0) [lipid particle]

1032. TAG (1-16:1, 2-16:1, 3-16:1) transport, ER membrane-lipid particle
   triglyceride (1-16:1, 2-16:1, 3-16:1) [endoplasmic reticulum membrane] <-> triglyceride (1-16:1, 2-16:1, 3-16:1) [lipid particle]

1033. TAG (1-16:1, 2-16:1, 3-18:0) transport, ER membrane-lipid particle
   triglyceride (1-16:1, 2-16:1, 3-18:0) [endoplasmic reticulum membrane] <-> triglyceride (1-16:1, 2-16:1, 3-18:0) [lipid particle]

1034. TAG (1-16:1, 2-16:1, 3-18:1) transport, ER membrane-lipid particle
   triglyceride (1-16:1, 2-16:1, 3-18:1) [endoplasmic reticulum membrane] <-> triglyceride (1-16:1, 2-16:1, 3-18:1) [lipid particle]

1035. TAG (1-18:0, 2-16:1, 3-16:0) transport, ER membrane-lipid particle
   triglyceride (1-18:0, 2-16:1, 3-16:0) [endoplasmic reticulum membrane] <-> triglyceride (1-18:0, 2-16:1, 3-16:0) [lipid particle]

1036. TAG (1-18:0, 2-16:1, 3-16:1) transport, ER membrane-lipid particle
   triglyceride (1-18:0, 2-16:1, 3-16:1) [endoplasmic reticulum membrane] <-> triglyceride (1-18:0, 2-16:1, 3-16:1) [lipid particle]

1037. TAG (1-18:0, 2-16:1, 3-18:0) transport, ER membrane-lipid particle
   triglyceride (1-18:0, 2-16:1, 3-18:0) [endoplasmic reticulum membrane] <-> triglyceride (1-18:0, 2-16:1, 3-18:0) [lipid particle]

1038. TAG (1-18:0, 2-16:1, 3-18:1) transport, ER membrane-lipid particle
   triglyceride (1-18:0, 2-16:1, 3-18:1) [endoplasmic reticulum membrane] <-> triglyceride (1-18:0, 2-16:1, 3-18:1) [lipid particle]

1039. TAG (1-18:1, 2-16:1, 3-16:0) transport, ER membrane-lipid particle
   triglyceride (1-18:1, 2-16:1, 3-16:0) [endoplasmic reticulum membrane] <-> triglyceride (1-18:1, 2-16:1, 3-16:0) [lipid particle]

1040. TAG (1-18:1, 2-16:1, 3-16:1) transport, ER membrane-lipid particle
   triglyceride (1-18:1, 2-16:1, 3-16:1) [endoplasmic reticulum membrane] <-> triglyceride (1-18:1, 2-16:1, 3-16:1) [lipid particle]

1041. TAG (1-18:1, 2-16:1, 3-18:0) transport, ER membrane-lipid particle
   triglyceride (1-18:1, 2-16:1, 3-18:0) [endoplasmic reticulum membrane] <-> triglyceride (1-18:1, 2-16:1, 3-18:0) [lipid particle]

1042. TAG (1-18:1, 2-16:1, 3-18:1) transport, ER membrane-lipid particle
   triglyceride (1-18:1, 2-16:1, 3-18:1) [endoplasmic reticulum membrane] <-> triglyceride (1-18:1, 2-16:1, 3-18:1) [lipid particle]

1043. TAG (1-16:0, 2-18:1, 3-16:0) transport, ER membrane-lipid particle
   triglyceride (1-16:0, 2-18:1, 3-16:0) [endoplasmic reticulum membrane] <-> triglyceride (1-16:0, 2-18:1, 3-16:0) [lipid particle]

1044. TAG (1-16:0, 2-18:1, 3-16:1) transport, ER membrane-lipid particle
   triglyceride (1-16:0, 2-18:1, 3-16:1) [endoplasmic reticulum membrane] <-> triglyceride (1-16:0, 2-18:1, 3-16:1) [lipid particle]

1045. TAG (1-16:0, 2-18:1, 3-18:0) transport, ER membrane-lipid particle
   triglyceride (1-16:0, 2-18:1, 3-18:0) [endoplasmic reticulum membrane] <-> triglyceride (1-16:0, 2-18:1, 3-18:0) [lipid particle]

1046. TAG (1-16:0, 2-18:1, 3-18:1) transport, ER membrane-lipid particle
   triglyceride (1-16:0, 2-18:1, 3-18:1) [endoplasmic reticulum membrane] <-> triglyceride (1-16:0, 2-18:1, 3-18:1) [lipid particle]

1047. TAG (1-16:1, 2-18:1, 3-16:0) transport, ER membrane-lipid particle
   triglyceride (1-16:1, 2-18:1, 3-16:0) [endoplasmic reticulum membrane] <-> triglyceride (1-16:1, 2-18:1, 3-16:0) [lipid particle]

1048. TAG (1-16:1, 2-18:1, 3-16:1) transport, ER membrane-lipid particle
   triglyceride (1-16:1, 2-18:1, 3-16:1) [endoplasmic reticulum membrane] <-> triglyceride (1-16:1, 2-18:1, 3-16:1) [lipid particle]

1049. TAG (1-16:1, 2-18:1, 3-18:0) transport, ER membrane-lipid particle
   triglyceride (1-16:1, 2-18:1, 3-18:0) [endoplasmic reticulum membrane] <-> triglyceride (1-16:1, 2-18:1, 3-18:0) [lipid particle]

1050. TAG (1-16:1, 2-18:1, 3-18:1) transport, ER membrane-lipid particle
   triglyceride (1-16:1, 2-18:1, 3-18:1) [endoplasmic reticulum membrane] <-> triglyceride (1-16:1, 2-18:1, 3-18:1) [lipid particle]

1051. TAG (1-18:0, 2-18:1, 3-16:0) transport, ER membrane-lipid particle
   triglyceride (1-18:0, 2-18:1, 3-16:0) [endoplasmic reticulum membrane] <-> triglyceride (1-18:0, 2-18:1, 3-16:0) [lipid particle]

1052. TAG (1-18:0, 2-18:1, 3-16:1) transport, ER membrane-lipid particle
   triglyceride (1-18:0, 2-18:1, 3-16:1) [endoplasmic reticulum membrane] <-> triglyceride (1-18:0, 2-18:1, 3-16:1) [lipid particle]

1053. TAG (1-18:0, 2-18:1, 3-18:0) transport, ER membrane-lipid particle
   triglyceride (1-18:0, 2-18:1, 3-18:0) [endoplasmic reticulum membrane] <-> triglyceride (1-18:0, 2-18:1, 3-18:0) [lipid particle]

1054. TAG (1-18:0, 2-18:1, 3-18:1) transport, ER membrane-lipid particle
   triglyceride (1-18:0, 2-18:1, 3-18:1) [endoplasmic reticulum membrane] <-> triglyceride (1-18:0, 2-18:1, 3-18:1) [lipid particle]

1055. TAG (1-18:1, 2-18:1, 3-16:0) transport, ER membrane-lipid particle
   triglyceride (1-18:1, 2-18:1, 3-16:0) [endoplasmic reticulum membrane] <-> triglyceride (1-18:1, 2-18:1, 3-16:0) [lipid particle]

1056. TAG (1-18:1, 2-18:1, 3-16:1) transport, ER membrane-lipid particle
   triglyceride (1-18:1, 2-18:1, 3-16:1) [endoplasmic reticulum membrane] <-> triglyceride (1-18:1, 2-18:1, 3-16:1) [lipid particle]

1057. TAG (1-18:1, 2-18:1, 3-18:0) transport, ER membrane-lipid particle
   triglyceride (1-18:1, 2-18:1, 3-18:0) [endoplasmic reticulum membrane] <-> triglyceride (1-18:1, 2-18:1, 3-18:0) [lipid particle]

1058. TAG (1-18:1, 2-18:1, 3-18:1) transport, ER membrane-lipid particle
   triglyceride (1-18:1, 2-18:1, 3-18:1) [endoplasmic reticulum membrane] <-> triglyceride (1-18:1, 2-18:1, 3-18:1) [lipid particle]

1059. ergosteryl palmitoleate transport, ER membrane-lipid particle
   ergosteryl palmitoleate [endoplasmic reticulum membrane] <-> ergosteryl palmitoleate [lipid particle]

1060. ergosteryl oleate transport, ER membrane-lipid particle
   ergosteryl oleate [endoplasmic reticulum membrane] <-> ergosteryl oleate [lipid particle]

1061. episteryl palmitoleate transport, ER membrane-lipid particle
   episteryl palmitoleate [endoplasmic reticulum membrane] <-> episteryl palmitoleate [lipid particle]

1062. episteryl oleate transport, ER membrane-lipid particle
   episteryl oleate [endoplasmic reticulum membrane] <-> episteryl oleate [lipid particle]

1063. fecosteryl palmitoleate transport, ER membrane-lipid particle
   fecosteryl palmitoleate [endoplasmic reticulum membrane] <-> fecosteryl palmitoleate [lipid particle]

1064. fecosteryl oleate transport, ER membrane-lipid particle
   fecosteryl oleate [endoplasmic reticulum membrane] <-> fecosteryl oleate [lipid particle]

1065. lanosteryl palmitoleate transport, ER membrane-lipid particle
   lanosteryl palmitoleate [endoplasmic reticulum membrane] <-> lanosteryl palmitoleate [lipid particle]

1066. lanosteryl oleate transport, ER membrane-lipid particle
   lanosteryl oleate [endoplasmic reticulum membrane] <-> lanosteryl oleate [lipid particle]

1067. zymosteryl palmitoleate transport, ER membrane-lipid particle
   zymosteryl palmitoleate [endoplasmic reticulum membrane] <-> zymosteryl palmitoleate [lipid particle]

1068. zymosteryl oleate transport, ER membrane-lipid particle
   zymosteryl oleate [endoplasmic reticulum membrane] <-> zymosteryl oleate [lipid particle]

1069. phosphatidylcholine (1-16:0, 2-16:1) transport, ER membrane-lipid particle
   phosphatidylcholine (1-16:0, 2-16:1) [endoplasmic reticulum membrane] <-> phosphatidylcholine (1-16:0, 2-16:1) [lipid particle]

1070. phosphatidylcholine (1-16:1, 2-16:1) transport, ER membrane-lipid particle
   phosphatidylcholine (1-16:1, 2-16:1) [endoplasmic reticulum membrane] <-> phosphatidylcholine (1-16:1, 2-16:1) [lipid particle]

1071. phosphatidylcholine (1-18:0, 2-16:1) transport, ER membrane-lipid particle
   phosphatidylcholine (1-18:0, 2-16:1) [endoplasmic reticulum membrane] <-> phosphatidylcholine (1-18:0, 2-16:1) [lipid particle]

1072. phosphatidylcholine (1-18:1, 2-16:1) transport, ER membrane-lipid particle
   phosphatidylcholine (1-18:1, 2-16:1) [endoplasmic reticulum membrane] <-> phosphatidylcholine (1-18:1, 2-16:1) [lipid particle]

1073. phosphatidylcholine (1-16:0, 2-18:1) transport, ER membrane-lipid particle
   phosphatidylcholine (1-16:0, 2-18:1) [endoplasmic reticulum membrane] <-> phosphatidylcholine (1-16:0, 2-18:1) [lipid particle]

1074. phosphatidylcholine (1-16:1, 2-18:1) transport, ER membrane-lipid particle
   phosphatidylcholine (1-16:1, 2-18:1) [endoplasmic reticulum membrane] <-> phosphatidylcholine (1-16:1, 2-18:1) [lipid particle]

1075. phosphatidylcholine (1-18:0, 2-18:1) transport, ER membrane-lipid particle
   phosphatidylcholine (1-18:0, 2-18:1) [endoplasmic reticulum membrane] <-> phosphatidylcholine (1-18:0, 2-18:1) [lipid particle]

1076. phosphatidylcholine (1-18:1, 2-18:1) transport, ER membrane-lipid particle
   phosphatidylcholine (1-18:1, 2-18:1) [endoplasmic reticulum membrane] <-> phosphatidylcholine (1-18:1, 2-18:1) [lipid particle]

1077. 1-acylglycerophosphocholine (16:0) transport, ER membrane-lipid particle
   1-acylglycerophosphocholine (16:0) [endoplasmic reticulum membrane] <-> 1-acylglycerophosphocholine (16:0) [lipid particle]

1078. 1-acylglycerophosphocholine (16:1) transport, ER membrane-lipid particle
   1-acylglycerophosphocholine (16:1) [endoplasmic reticulum membrane] <-> 1-acylglycerophosphocholine (16:1) [lipid particle]

1079. 1-acylglycerophosphocholine (18:0) transport, ER membrane-lipid particle
   1-acylglycerophosphocholine (18:0) [endoplasmic reticulum membrane] <-> 1-acylglycerophosphocholine (18:0) [lipid particle]

1080. 1-acylglycerophosphocholine (18:1) transport, ER membrane-lipid particle
   1-acylglycerophosphocholine (18:1) [endoplasmic reticulum membrane] <-> 1-acylglycerophosphocholine (18:1) [lipid particle]

1081. 1-acylglycerophosphoethanolamine (16:0) transport, ER membrane-lipid particle
   1-acylglycerophosphoethanolamine (16:0) [endoplasmic reticulum membrane] <-> 1-acylglycerophosphoethanolamine (16:0) [lipid particle]

1082. 1-acylglycerophosphoethanolamine (16:1) transport, ER membrane-lipid particle
   1-acylglycerophosphoethanolamine (16:1) [endoplasmic reticulum membrane] <-> 1-acylglycerophosphoethanolamine (16:1) [lipid particle]

1083. 1-acylglycerophosphoethanolamine (18:0) transport, ER membrane-lipid particle
   1-acylglycerophosphoethanolamine (18:0) [endoplasmic reticulum membrane] <-> 1-acylglycerophosphoethanolamine (18:0) [lipid particle]

1084. 1-acylglycerophosphoethanolamine (18:1) transport, ER membrane-lipid particle
   1-acylglycerophosphoethanolamine (18:1) [endoplasmic reticulum membrane] <-> 1-acylglycerophosphoethanolamine (18:1) [lipid particle]

1085. phosphatidate (1-16:0, 2-18:1) transport, lipid particle-ER membrane
   phosphatidate (1-16:0, 2-18:1) [lipid particle] <-> phosphatidate (1-16:0, 2-18:1) [endoplasmic reticulum membrane]

1086. phosphatidate (1-16:0, 2-18:1) transport, ER membrane-mitochondrial membrane
   phosphatidate (1-16:0, 2-18:1) [endoplasmic reticulum membrane] <-> phosphatidate (1-16:0, 2-18:1) [mitochondrial membrane]

1087. phosphatidate (1-16:0, 2-18:1) transport, ER membrane-Golgi membrane
   phosphatidate (1-16:0, 2-18:1) [endoplasmic reticulum membrane] <-> phosphatidate (1-16:0, 2-18:1) [Golgi membrane]

1088. phosphatidate (1-16:0, 2-18:1) transport, ER membrane-vacuolar membrane
   phosphatidate (1-16:0, 2-18:1) [endoplasmic reticulum membrane] <-> phosphatidate (1-16:0, 2-18:1) [vacuolar membrane]

1089. phosphatidate (1-16:0, 2-18:1) transport, cell envelope-ER membrane
   phosphatidate (1-16:0, 2-18:1) [cell envelope] <-> phosphatidate (1-16:0, 2-18:1) [endoplasmic reticulum membrane]